Vitamin B2 metabolism in Enterococcus faecalis SS 6
Subsystem of AGORA2 Enterococcus faecalis SS 6, a genome-scale metabolic model of Enterococcus faecalis SS 6, version 2.01. It holds 6 reactions and 6 genes.

1. Ferroxidase (FERO), EC 1.16.3.1
   4 Fe2+ + 4 H+ + O2 → 4 Fe3+ + 2 H2O  (cytosol)
   Genes: UCG_RS17560
   MetaNetX MNXR2250

2. GTP diphosphokinase (GTPDPK), EC 2.7.6.5
   ATP + GTP → AMP + Guanosine 3-diphosphate 5-triphosphate + H+  (cytosol)
   Genes: UCG_RS12955 or UCG_RS15275
   MetaNetX MNXR69192

3. 5-Nucleotidase (dTMP) (NTD5_a), EC 3.1.3.35, 3.1.3.5, 3.1.3.89
   H2O + NMN → phosphate + N-Ribosylnicotinamide  (cytosol)
   Genes: UCG_RS03930
   MetaNetX MNXR15016

4. pyrimidine phosphatase (PMDPHT), EC 3.1.3.-
   5-Amino-6-(5-phosphoribitylamino)uracil + H2O → 4-(1-D-Ribitylamino)-5-aminouracil + phosphate  (cytosol)
   Genes: 1158621.3.954.peg
   MetaNetX MNXR4352

5. Riboflavin Kinase (RBFK), EC 2.7.1.26
   ATP + Riboflavin → ADP + FMN + H+  (cytosol)
   Genes: 1158621.3.1245_17_19.peg
   KEGG R00549; MetaNetX MNXR103429

6. FMN Adenylyltransferase (FMNAT), EC 2.7.7.2
   ATP + FMN + H+ → FAD + Diphosphate  (cytosol)
   Genes: 1158621.3.1245_17_19.peg
   Rhea 17240; KEGG R00161; MetaNetX MNXR95501

Genes: UCG_RS17560, 1158621.3.1245_17_19.peg, UCG_RS12955, UCG_RS15275, UCG_RS03930, 1158621.3.954.peg